KBase model GCF_000091325.1: Riboflavin metabolism
Organism: Shewanella violacea DSS12
9 reactions and 9 genes.
The model file names no subsystems; reactions are grouped by the subsystem or pathway that their identifiers have in BiGG, VMH, KEGG or MetaCyc, so a group may be only a fragment of its pathway.

1. D-ribulose 5-phosphate formate-lyase (L-3,4-dihydroxybutan-2-one 4-phosphate-forming) (rxn05040_c0), EC 4.1.99.12
   D-Ribulose5-phosphate -> Formate + H+ + 3-4-dihydroxy-2-butanone4-phosphate  (cytosol)
   Genes: SVI_RS20010 and SVI_RS13790 and SVI_RS15100
   KEGG R07281

2. 5-amino-6-(D-ribitylamino)uracil butanedionetransferase (rxn03080_c0), EC 2.5.1.78
   4--1-D-Ribitylamino-5-aminouracil + 3-4-dihydroxy-2-butanone4-phosphate <-> 2 H2O + Phosphate + H+ + 6-7-Dimethyl-8--1-D-ribityllumazine  (cytosol)
   Genes: SVI_RS15095
   KEGG R04457

3. 6,7-Dimethyl-8-(1-D-ribityl)lumazine:6,7-dimethyl-8-(1-D-ribityl)lumazine 2,3-butanediyltransferase (rxn00048_c0), EC 2.5.1.9
   H+ + 2 6-7-Dimethyl-8--1-D-ribityllumazine -> Riboflavin + 4--1-D-Ribitylamino-5-aminouracil  (cytosol)
   Genes: SVI_RS10835 and SVI_RS15105
   KEGG R00066

4. ATP:riboflavin 5'-phosphotransferase (rxn00392_c0), EC 2.7.1.26
   ATP + Riboflavin <-> ADP + FMN + H+  (cytosol)
   Genes: SVI_RS04690
   KEGG R00549

5. ATP:FMN adenylyltransferase (rxn00122_c0), EC 2.7.7.2
   ATP + FMN -> PPi + FAD  (cytosol)
   Genes: SVI_RS04690
   KEGG R00161

6. GTP 7,8-8,9-dihydrolase (diphosphate-forming) (rxn00300_c0), EC 3.5.4.25
   3 H2O + GTP -> PPi + Formate + 3 H+ + 2,5-Diamino-6-(5'-phosphoribosylamino)-4-pyrimidineone  (cytosol)
   Genes: SVI_RS13790 and SVI_RS15100
   KEGG R00425

7. 2,5-Diamino-6-hydroxy-4-(5-phosphoribosylamino)-pyrimidine 2-aminohydrolase (rxn02475_c0), EC 3.5.4.26
   H2O + H+ + 2,5-Diamino-6-(5'-phosphoribosylamino)-4-pyrimidineone -> NH3 + 5-Amino-6--5-phosphoribosylaminouracil  (cytosol)
   Genes: SVI_RS15110 and SVI_RS19285
   KEGG R03459

8. 5-amino-6-(5-phosphoribitylamino)uracil:NADP+ 1'-oxidoreductase (rxn02474_c0), EC 1.1.1.193
   NADP + 5-Amino-6--5-phosphoribitylaminouracil <-> NADPH + H+ + 5-Amino-6--5-phosphoribosylaminouracil  (cytosol)
   Genes: SVI_RS15110
   KEGG R03458

9. pyrimidine phosphatase (rxn05039_c0), EC 3.1.3.-, 3.1.3.104
   H2O + 5-Amino-6--5-phosphoribitylaminouracil -> Phosphate + 4--1-D-Ribitylamino-5-aminouracil  (cytosol)
   KEGG R07280